Path2Models BMID000000142274: Biosynthesis of ansamycins
Organism: Chlamydia trachomatis G/SotonG1
1 reaction and 1 gene.
The model assigns no subsystems; reactions are grouped by the KEGG pathway of their KEGG reaction, so a group may be only a fragment of its pathway. Arrows are two-way because the pipeline did not curate directions.

reaction | equation | compartment | EC | gene rule | PMID
MNXR60191_i: sedoheptulose-7-phosphate:D-glyceraldehyde-3-phosphate glycolaldehydetransferase | sedoheptulose 7-phosphate(2-) + 1-deoxy-1-imino-D-erythrose 4-phosphate ⇌ 3-amino-3-deoxy-D-fructose 6-phosphate + D-ribose 5-phosphate | intracellular | 2.2.1.-, 2.2.1.1 | SOTONG1_00803 | -